acetateaerobicNH4 (SBRG/MetPath): genome-scale metabolic model of Escherichia coli str. K-12 substr. MG1655
File acetateaerobicNH4.mat in the GitHub repository SBRG/MetPath.

The model has 2581 reactions, 1805 metabolites and 1366 genes. Metabolites by compartment: cytosol 1039, periplasm 442, extracellular space 324.

Subsystems (reactions, genes):
- Transport, Inner Membrane: 332, 248
- Exchange and demand reactions: 323, 0
- Transport, Outer Membrane Porin: 270, 7
- Glycerophospholipid Metabolism: 246, 24
- Cofactor and Prosthetic Group Biosynthesis: 219, 179
- Alternate Carbon Metabolism: 195, 178
- Nucleotide Salvage Pathway: 140, 78
- Cell Envelope Biosynthesis: 134, 53
- Inorganic Ion Transport and Metabolism: 112, 82
- Lipopolysaccharide Biosynthesis / Recycling: 71, 56
- Oxidative Phosphorylation: 52, 99
- Transport, Outer Membrane: 46, 24
- Membrane Lipid Metabolism: 41, 15
- Arginine and Proline Metabolism: 40, 41
- Murein Recycling: 38, 29
- Unassigned: 27, 34
- Purine and Pyrimidine Biosynthesis: 25, 22
- Tyrosine, Tryptophan, and Phenylalanine Metabolism: 23, 24
- tRNA Charging: 22, 24
- Glycolysis/Gluconeogenesis: 22, 33
- Threonine and Lysine Metabolism: 19, 20
- Valine, Leucine, and Isoleucine Metabolism: 16, 15
- Methionine Metabolism: 15, 15
- Murein Biosynthesis: 15, 10
- Citric Acid Cycle: 14, 22
- Glycine and Serine Metabolism: 14, 15
- Nitrogen Metabolism: 13, 16
- Cysteine Metabolism: 13, 25
- Pentose Phosphate Pathway: 12, 15
- Pyruvate Metabolism: 10, 39
- Histidine Metabolism: 10, 9
- Methylglyoxal Metabolism: 9, 8
- Alanine and Aspartate Metabolism: 9, 12
- Folate Metabolism: 9, 10
- Anaplerotic Reactions: 8, 10
- Intracellular demand: 6, 0
- Glutamate Metabolism: 6, 11
- Glyoxylate Metabolism: 4, 4
- Extracellular exchange: 1, 0